Sugar Metabolism in Mycobacterium tuberculosis H37Rv
Subsystem of GSMNTB1_1 (Braden-Griebel/mycogeneexplorer), a genome-scale metabolic model of Mycobacterium tuberculosis H37Rv. It holds 9 reactions and 10 genes.
The model file names no subsystems; reactions are grouped by the subsystem or pathway that their identifiers have in BiGG, VMH, KEGG or MetaCyc, so a group may be only a fragment of its pathway.

- ATP + MLT → ADP + maltose-1-phosphate in the cytosol. MALTOKINASE, encoded by mak.
- maltose-1-phosphate → PI + LINEAR-GLUCAN in the cytosol. MLT1P, encoded by glgE.
- LINEAR-GLUCAN → GLYCOGEN in the cytosol. GLUCANBRANCH, encoded by glgB. Closed in the default model.
- PI + GLYCOGEN → G1P in the cytosol. iNJ661_GLCP, encoded by glgP.
- ATP + H + G1P → PPi + ADP-glucose in the cytosol. iNJ661_GLGC, encoded by glgC. Closed in the default model.
- ADP-glucose → H + ADP + LINEAR-GLUCAN in the cytosol. iNJ661_GLCS1, encoded by glgA or Rv3032. Closed in the default model.
- GLYCOGEN → MALTODEXTRIN in the cytosol. TREX, encoded by treX.
- MALTODEXTRIN → MALTOOLIGOSYL-TREHALOSE in the cytosol. MNXR86764, encoded by treY.
- MALTOOLIGOSYL-TREHALOSE → TRE in the cytosol. TREZ, encoded by treZ.